A KEGG organism pathway
Organism: Corynebacterium diphtheriae CDCE 8392 (Prokaryotes > Bacteria > Actinomycetota > Corynebacterium)
Projected from a reference pathway through KEGG orthologs, so not all of it need apply to this organism.

## Genes
  rpoB (CDCE8392_0397): DNA-directed RNA polymerase subunit beta [K03043; EC 2.7.7.6]
  rpoC (CDCE8392_0398): DNA-directed RNA polymerase subunit beta' [K03046; EC 2.7.7.6]
  rpoA (CDCE8392_0494): DNA-directed RNA polymerase subunit alpha [K03040; EC 2.7.7.6]
  rpoZ (CDCE8392_1230): DNA-directed RNA polymerase subunit omega [K03060; EC 2.7.7.6]

This pathway is RNA polymerase - Corynebacterium diphtheriae CDCE 8392.
KEGG pathway cdd03020
Class: Genetic Information Processing > Transcription
